SRR9220362.asm1 (Gibbons-Lab/2021_microbiome_course_data): Glycine, serine and threonine metabolism
Organism: an organism or community that the file does not name
7 reactions and 6 genes.
The model file names no subsystems; reactions are grouped by the subsystem or pathway that their identifiers have in BiGG, VMH, KEGG or MetaCyc, so a group may be only a fragment of its pathway.

reaction | equation | compartment | EC | gene rule | PMID
ALAS | Glycine + H+ + Succinyl-CoA ⇌ 5-Amino-4-oxopentanoate + CO2 + CoA | cytosol | - | - | -
CHOLD3 | Choline + NADP+ → Betaine aldehyde + H+ + NADPH | cytosol | - | k141_16_312 or k141_16_399 | -
Glycine-cleavage complex | Glycine + H+ + Lipoylprotein S2X → S Aminomethyldihydrolipoylprotein CH6NS2X + CO2 | cytosol | 1.4.4.2 | k141_18_56 | -
2-Oxobutanoate dehydrogenase, cytosolic | 2-Oxobutanoate + CoA + NAD+ → CO2 + NADH + Propanoyl-CoA | cytosol | - | k141_5_533 | -
SERDA | L-Serine → 2-aminoprop-2-enoate + H2O + H+ | cytosol | - | k141_5_209 | -
APDH | 2-aminoprop-2-enoate + H2O + H+ → Ammonium + Pyruvate | cytosol | - | - | -
L-serine ammonia-lyase | L-Serine → H+ + Ammonia + Pyruvate | cytosol | 4.3.1.15, 4.3.1.17, 4.3.1.19 | k141_11_4 | -

Genes: k141_16_312, k141_16_399, k141_18_56, k141_5_533, k141_5_209, k141_11_4